Organism: Homo sapiens
Category: Metabolic

## Reactions and transport
1. NADH + Dihydroxyacetone phosphate + Hydrogen Ion => NAD + Glycerol 3-phosphate; catalyst: Glycerol-3-phosphate dehydrogenase [NAD(+)], cytoplasmic (GPD1)
2. Glycerol 3-phosphate + Erucoyl-CoA => Coenzyme A + LPA(22:1(13Z)/0:0); catalyst: Glycerol-3-phosphate acyltransferase 1, mitochondrial (GPAM)
3. LPA(22:1(13Z)/0:0) + Docosanoyl-CoA => Coenzyme A + PA(22:1(13Z)/22:0); catalyst: 1-acyl-sn-glycerol-3-phosphate acyltransferase alpha (AGPAT1)
4. Water + PA(22:1(13Z)/22:0) => DG(22:1(13Z)/22:0/0:0) + Phosphate; catalyst: Phosphatidate phosphatase LPIN1 (LPIN1)
5. Clupanodonoyl-CoA + DG(22:1(13Z)/22:0/0:0) => Coenzyme A + TG(22:1(13Z)/22:0/22:5(7Z,10Z,13Z,16Z,19Z)); catalyst: Diacylglycerol O-acyltransferase 1 (DGAT1)

## Linked pathways
Glycolysis via Dihydroxyacetone phosphate

## Proteins
Glycerol-3-phosphate acyltransferase 1, mitochondrial (GPAM, Q9HCL2); Glycerol-3-phosphate dehydrogenase [NAD(+)], cytoplasmic (GPD1, P21695); 1-acyl-sn-glycerol-3-phosphate acyltransferase alpha (AGPAT1, Q99943); Diacylglycerol O-acyltransferase 1 (DGAT1, O75907); Phosphatidate phosphatase LPIN1 (LPIN1, Q14693)

## Metabolites
Clupanodonoyl-CoA; Coenzyme A; DG(22:1(13Z)/22:0/0:0); Dihydroxyacetone phosphate; Docosanoyl-CoA; Erucoyl-CoA; Glycerol 3-phosphate; Hydrogen Ion; LPA(22:1(13Z)/0:0); NAD; NADH; PA(22:1(13Z)/22:0); Phosphate; TG(22:1(13Z)/22:0/22:5(7Z,10Z,13Z,16Z,19Z)); Water

## Description
A triglyceride (TG, triacylglycerol, TAG, or triacylglyceride) is an ester derived from glycerol and three fatty acids. Triglycerides are the main constituents of body fat in humans and other animals, as well as vegetable fat. They are also present in the blood to enable the bidirectional transference of adipose fat and blood glucose from the liver, and are a major component of human skin oils. (Wikipedia) De novo biosynthesis of triglycerides is also known as the phosphatidic acid pathway, and it is mainly associated with the liver and adipose tissue. All membrane-localized enzymes are coloured dark green in the image. First, dihydroxyacetone phosphate (or glycerone phosphate) from glycolysis is used by the cytosolic enzyme glycerol-3-phosphate dehydrogenase [NAD(+)] to synthesize sn-glycerol 3-phosphate. Second, the mitochondrial outer membrane enzyme glycerol-3-phosphate acyltransferase esterifies an acyl-group to the sn-1 position of sn-glycerol 3-phosphate to form 1-acyl-sn-glycerol 3-phosphate (lysophosphatidic acid or LPA). The next three steps are localized to the endoplasmic reticulum membrane. The enzyme 1-acyl-sn-glycerol-3-phosphate acyltransferase converts LPA into phosphatidic acid (1,2-diacyl-sn-glycerol 3-phosphate) by esterifying an acyl-group to the sn-2 position of the glycerol backbone. Next, magnesium-dependent phosphatidate phosphatase catalyzes the conversion of phosphatidic acid into diacylglycerol. Last, the enzyme diacylglycerol O-acyltransferase synthesizes triacylglycerol from diacylglycerol and a fatty acyl-CoA.

## References
PMID 18238778, PMID 21873652, PMID 16214399, PMID 8944226, PMID 24549054, PMID 7772607, PMID 14702039, PMID 17974005

Pathway: De Novo Triacylglycerol Biosynthesis TG(22:1(13Z)/22:0/22:5(7Z,10Z,13Z,16Z,19Z)) (SMP0023481, PW024356)